AGORA2 Streptococcus thermophilus MN ZLW 002: Drug metabolism
Organism: Streptococcus thermophilus MN ZLW 002
5 reactions and 3 genes.

1. Chloramphenicol Microbiota nitroreduction (CAP_NR)
   Chloramphenicol + H+ + NADPH <=> H2O + NADP+ + Nitrosochloramphenicol  (cytosol)
   Genes: 1187956.3.1340.peg

2. Clonazepam Microbiota nitroreduction (CZP_NR)
   Clonazepam + 3 H+ + 3 NADPH <=> 7-Aminoclonazepam + 2 H2O + 3 NADP+  (cytosol)
   Genes: 1187956.3.1340.peg

3. Cytidine Deaminase (Gemcitabine) (DFDCYTDD)
   Gemcitabine + H2O + H+ => 2,2-Difluorodeoxyuridine + Ammonium  (cytosol)
   Genes: 1187956.3.1105.peg

4. B-Galactosidase (Lactulose), Extracellular (GALASE_LACTLe)
   H2O + Lactulose => D-Fructose + D-Galactose  (extracellular space)
   Genes: 1187956.3.1375_8.peg

5. Nitrazepam Microbiota nitroreduction (NZP_NR)
   3 H+ + 3 NADPH + Nitrazepam, Benzalin, Neozepam <=> 7-Amino Nitrozepam + 2 H2O + 3 NADP+  (cytosol)
   Genes: 1187956.3.1340.peg

Genes: 1187956.3.1340.peg, 1187956.3.1105.peg, 1187956.3.1375_8.peg